homocysteine and cysteine interconversion in an organism or community that the file does not name
Subsystem of filtered-Reactions.tbl (DriesClose/Validation-PaRMMoSaHN), a genome-scale metabolic model of an organism or community that the file does not name. It holds 20 reactions and 3 genes.

- H2O + L-Cystine <=> Pyruvate + NH3 + Thiocysteine in the cytosol. L-Cystine L-Cysteine-lyase (deaminating) (EC 4.4.1.1, 4.2.1.15), encoded by KDHFCO_00490 or KDHFCO_09215 or KDHFCO_11355.
- H2O + Selenomethionine <=> NH3 + 2-Oxobutyrate + Methaneselenol in the cytosol. Selenomethionine methanethiol-lyase (deaminating) (EC 4.4.1.1, 4.2.1.15), encoded by KDHFCO_00490 or KDHFCO_09215 or KDHFCO_11355.
- H2O + Selenocystathionine <=> NH3 + 2-Oxobutyrate + Selenocysteine in the cytosol. Selenocystathionine Lysteine-lyase (deaminating) (EC 4.4.1.1, 4.2.1.15), encoded by KDHFCO_00490 or KDHFCO_09215 or KDHFCO_11355.
- Selenocysteine + O-Acetylhomoserine <=> H+ + Acetate + Selenocystathionine in the cytosol. O-Acetylhomoserine succinate-lyase (adding cysteine) (EC 2.5.1.48), encoded by KDHFCO_00490 or KDHFCO_09215 or KDHFCO_11355.
- O-Acetyl-L-homoserine + L-Cysteine <=> H+ + Acetate + Cystathionine in the cytosol. O-Acetyl-L-homoserine succinate-lyase (adding cysteine) (EC 2.5.1.48), encoded by KDHFCO_00490 or KDHFCO_09215 or KDHFCO_11355.
- H2O + Cystathionine => NH3 + 2-Oxobutyrate + L-Cysteine in the cytosol. L-cystathionine cysteine-lyase (deaminating; 2-oxobutanoate-forming) (EC 4.4.1.1, 4.2.1.15), encoded by KDHFCO_00490 or KDHFCO_09215 or KDHFCO_11355.
- H2O + L-Cysteine => H+ + Pyruvate + NH3 + H2S in the cytosol. L-Cysteine hydrogen-sulfide-lyase (deaminating; pyruvate-forming) (EC 4.4.1.1, 4.2.1.15), encoded by KDHFCO_00490 or KDHFCO_09215 or KDHFCO_11355.
- H2S + O-Succinyl-L-homoserine <=> Homocysteine + Succinate in the cytosol. O4-succinyl-L-homoserine:hydrogen sulfide S-(3-amino-3-carboxypropyl)transferase (EC 2.5.1.48), encoded by KDHFCO_00490 or KDHFCO_09215 or KDHFCO_11355.
- H+ + Cystathionine + Succinate <=> L-Cysteine + O-Succinyl-L-homoserine in the cytosol. O-Succinyl-L-homoserine succinate-lyase (adding cysteine) (EC 2.5.1.48), encoded by KDHFCO_00490 or KDHFCO_09215 or KDHFCO_11355.
- L-Cysteine + O-Succinyl-L-homoserine <=> H+ + Succinate + (2R)-2-azaniumyl-4-{[(2R)-2-azaniumyl-2-carboxylatoethyl]sulfanyl}butanoate in the cytosol. O-Succinyl-L-homoserine succinate-lyase (adding cysteine) (EC 2.5.1.48), encoded by KDHFCO_00490 or KDHFCO_09215 or KDHFCO_11355.
- Selenocysteine + O-Succinylhomoserine <=> H+ + Succinate + Selenocystathionine in the cytosol. O4-succinyl-L-homoserine:L-selenocysteine Se-(3-amino-3-carboxypropyl)transferase (EC 2.5.1.48), encoded by KDHFCO_00490 or KDHFCO_09215 or KDHFCO_11355.
- H2O + Selenocystathionine => Pyruvate + NH3 + Selenohomocysteine in the cytosol. Selenocystathionine L-homocysteine-lyase (deaminating) (EC 4.4.1.13, 4.4.1.6, 4.4.1.8), encoded by KDHFCO_00490 or KDHFCO_09215.
- Selenocysteine + O-Phosphorylhomoserine <=> Phosphate + H+ + Selenocystathionine in the cytosol. O-phosphorylhomoserine:selenocysteine Se-(3-amino-3-carboxypropyl)transferase (EC 2.5.1.48), encoded by KDHFCO_00490 or KDHFCO_09215 or KDHFCO_11355.
- H2O + (2R)-2-azaniumyl-4-{[(2R)-2-azaniumyl-2-carboxylatoethyl]sulfanyl}butanoate => Pyruvate + NH3 + Homocysteine in the cytosol. L-cystathionine L-homocysteine-lyase (deaminating; pyruvate-forming) (EC 4.4.1.13, 4.4.1.6, 4.4.1.8), encoded by KDHFCO_00490 or KDHFCO_09215.
- MTTL + O-Succinyl-L-homoserine => H+ + L-Methionine + Succinate in the cytosol. O-succinylhomoserine lyase (methanethiol) (EC 2.5.1.48), encoded by KDHFCO_00490 or KDHFCO_09215 or KDHFCO_11355.
- H2O + Cystathionine => Pyruvate + NH3 + Homocysteine in the cytosol. Cystathionine L-homocysteine-lyase (deaminating) (EC 4.4.1.13, 4.4.1.6, 4.4.1.8), encoded by KDHFCO_00490 or KDHFCO_09215.
- O-Phospho-L-homoserine + Selenocysteine => Phosphate + Selenocystathionine in the cytosol. O-phosphorylhomoserine:selenocysteine Se-(3-amino-3-carboxypropyl)transferase (EC 2.5.1.48), encoded by KDHFCO_00490 or KDHFCO_09215 or KDHFCO_11355.
- H2O + H+ + S-Alkyl-L-cysteine => Pyruvate + NH3 + Alkyl thiol in the cytosol. S-Alkyl-L-cysteine alkylthiol-lyase (deaminating) (EC 4.4.1.13, 4.4.1.6, 4.4.1.8), encoded by KDHFCO_00490 or KDHFCO_09215.
- H2O + H+ + S-Aryl-L-cysteine => Pyruvate + NH3 + RSH in the cytosol. RS-CH2-CH(NH3+)COO- thiol-lyase (deaminating) (EC 4.4.1.13, 4.4.1.6, 4.4.1.8), encoded by KDHFCO_00490 or KDHFCO_09215.
- H2O + 2-Aminobut-2-enoate => NH3 + 2-Oxobutyrate in the cytosol. 2-Aminobut-2-enoate aminohydrolase (spontaneous) (EC 4.4.1.1, 4.2.1.15), encoded by KDHFCO_00490 or KDHFCO_09215 or KDHFCO_11355.

Genes: KDHFCO_00490, KDHFCO_09215, KDHFCO_11355